Inositol phosphate metabolism in Actinobacillus pleuropneumoniae serovar 7 str AP76
Subsystem of AGORA2 Actinobacillus pleuropneumoniae serovar 7 str AP76, a genome-scale metabolic model of Actinobacillus pleuropneumoniae serovar 7 str AP76, version 2.01. It holds 8 reactions and 7 genes.

reaction | equation | compartment | EC | gene rule | PMID
1-Phosphatidyl-1D-Myo-Inositol-3, 4-Bisphosphate 4-Phosphohydrolase | H2O + 1-phosphatidyl-1D-myo-inositol 3,4-bisphosphate(5-) => 1-phosphatidyl-1D-myo-inositol 3-phosphate(3-) + phosphate | cytosol | 3.1.3.66 | APP7_RS06975 | -
Inositol-1, 4, 5-Trisphosphate 3-Kinase | ATP + 1D-myo-inositol 1,4,5-trisphosphate(6-) => ADP + H+ + 1D-myo-inositol 1,3,4,5-tetrakisphosphate(8-) | cytosol | - | APP7_RS06790 or DRF63_RS06955 [WP_005598320.1] or lpxK [WP_005598322.1] | -
Myo-Inositol 1-Phosphatase | H2O + 1D-myo-inositol 1-phosphate(2-) => myo-inositol + phosphate | cytosol | 3.1.3.25 | APP7_RS01065 | -
Inositol-3, 4-Bisphosphate 4-Phosphatase | H2O + 1D-myo-Inositol 3,4-bisphosphate => 1D-myo-inositol 3-phosphate(2-) + phosphate | cytosol | 3.1.3.66 | APP7_RS06975 | -
Myo-Inositol 3-Phosphatase | H2O + 1D-myo-inositol 3-phosphate(2-) => myo-inositol + phosphate | cytosol | 3.1.3.25 | APP7_RS01065 | -
Myo-Inositol 4-Phosphatase | H2O + 1D-myo-inositol 4-phosphate(2-) => myo-inositol + phosphate | cytosol | 3.1.3.25 | APP7_RS01065 | -
myo-Inositol-hexakisphosphate 6-phosphohydrolase | H2O + myo-inositol hexakisphosphate(12-) <=> myo-inositol 1,3,4,5,6-pentakisphosphate(10-) + phosphate | cytosol | - | APP7_RS06520 | -
ATP:1-phosphatidyl-1D-myo-inositol-4-phosphate 5-phosphotransferase | ATP + 1-phosphatidyl-1D-myo-inositol 4-phosphate(3-) <=> ADP + H+ + phosphatidylinositol 4,5-bisphosphate | cytosol | - | aroK [WP_005618763.1] | -